Murein Recycling in Salmonella enterica subsp. enterica serovar Typhimurium str. LT2
Subsystem of Sty_STM_v1.0 (opencobra/cobratoolbox), a genome-scale metabolic model of Salmonella enterica subsp. enterica serovar Typhimurium str. LT2. It holds 38 reactions and 28 genes.

1. murein D D endopeptidase murein3px4p  periplasm
   two-disacharide-linked-murein-units-tripeptide-crosslinked-tetrapeptide-A2pm-D-ala-middle-of-chain + H2O → two-linked-disacharide-tetrapeptide-and-tripeptide-murein-units-uncrosslinked-middle-of-chain  (periplasm)
   Genes: dacB or mepA or pbpG

2. murein lytic transglycosylase murein4p3p  periplasm
   two-linked-disacharide-tetrapeptide-and-tripeptide-murein-units-uncrosslinked-middle-of-chain → N-Acetyl-D-glucosamine-anhydrous-N-Acetylmuramyl-tripeptide + N-Acetyl-D-glucosamine-anhydrous-N-Acetylmuramyl-tetrapeptide  (periplasm)
   Genes: slt or mltA or mltB or emtA or mltC

3. N Acetyl D glucosamine anhydrous N Acetylmuramyl tripeptide amidase periplasm
   N-Acetyl-D-glucosamine-anhydrous-N-Acetylmuramyl-tripeptide + H2O → N-Acetyl-D-glucosamine-anhydrous-N-Acetylmuramic-acid + L-alanine-D-glutamate-meso-2-6-diaminoheptanedioate  (periplasm)
   Genes: amiB or amiA or amiC

4. tripeptide LalaDgluMdap transport via ABC system periplasm
   ATP [cytosol] + L-alanine-D-glutamate-meso-2-6-diaminoheptanedioate [periplasm] + H2O [cytosol] → H [cytosol] + ADP [cytosol] + Phosphate [cytosol] + L-alanine-D-glutamate-meso-2-6-diaminoheptanedioate [cytosol]
   Genes: mppA and oppB and oppC and oppD and oppF

5. L alanyl gamma D glutamyl meso diaminopimelate hydrolase
   L-alanine-D-glutamate-meso-2-6-diaminoheptanedioate + H2O → L-alanine-D-glutamate + meso-2-6-Diaminoheptanedioate  (cytosol)
   Genes: ycjI

6. L alanyl gamma glutamate epimerase, EC 5.1.1.20
   L-alanine-D-glutamate ⇌ L-alanine-L-glutamate  (cytosol)
   Genes: ycjG

7. L alanyl gamma L glutamate peptidase, EC 3.4.13.18
   L-alanine-L-glutamate + H2O → L-Alanine + L-Glutamate  (cytosol)
   Genes: pepD

8. UDP N acetylmuramateL alanyl gamma D glutamyl meso diaminopimelate ligase
   ATP + UDP-N-acetylmuramate + L-alanine-D-glutamate-meso-2-6-diaminoheptanedioate → H + ADP + UDP-N-acetylmuramoyl-L-alanyl-D-gamma-glutamyl-meso-2-6-diaminopimelate + Phosphate  (cytosol)
   Genes: mpl

9. GlcNAc anhMurNAc transport in via proton symport periplasm
   N-Acetyl-D-glucosamine-anhydrous-N-Acetylmuramic-acid [periplasm] + H [periplasm] → N-Acetyl-D-glucosamine-anhydrous-N-Acetylmuramic-acid [cytosol] + H [cytosol]
   Genes: ampG

10. N Acetyl D glucosamine anhydrous N Acetylmuramyl beta 1 4 N acetylglucosaminidase
   N-Acetyl-D-glucosamine-anhydrous-N-Acetylmuramic-acid + H2O → 1-6-anhydrous-N-Acetylmuramate + N-Acetyl-D-glucosamine  (cytosol)
   Genes: nagZ

11. N acetylglucosamine kinase, EC 2.7.1.59
   ATP + N-Acetyl-D-glucosamine → H + ADP + N-Acetyl-D-glucosamine-6-phosphate  (cytosol)
   Genes: ycfX

12. 1 6 anhydrous N Acetylmuramate kinase
   ATP + H2O + 1-6-anhydrous-N-Acetylmuramate → N-acetylmuramate-6-phosphate + H + ADP  (cytosol)
   Genes: ydhH

13. GlcNAc anhMurNAc tripeptide transport in via proton symport periplasm
   N-Acetyl-D-glucosamine-anhydrous-N-Acetylmuramyl-tripeptide [periplasm] + H [periplasm] → H [cytosol] + N-Acetyl-D-glucosamine-anhydrous-N-Acetylmuramyl-tripeptide [cytosol]
   Genes: ampG

14. N Acetyl D glucosamine anhydrous N Acetylmuramyl tripeptide amidase
   N-Acetyl-D-glucosamine-anhydrous-N-Acetylmuramyl-tripeptide + H2O → N-Acetyl-D-glucosamine-anhydrous-N-Acetylmuramic-acid + L-alanine-D-glutamate-meso-2-6-diaminoheptanedioate  (cytosol)
   Genes: ampD

15. N Acetyl D glucosamine anhydrous N Acetylmuramyl tripeptide beta 1 4 N acetylglucosaminidase
   N-Acetyl-D-glucosamine-anhydrous-N-Acetylmuramyl-tripeptide + H2O → 1-6-anhydrous-N-Acetylmuramyl-tripeptide + N-Acetyl-D-glucosamine  (cytosol)
   Genes: nagZ

16. anhydrous N Acetylmuramyl tripeptide amidase
   1-6-anhydrous-N-Acetylmuramyl-tripeptide + H2O → L-alanine-D-glutamate-meso-2-6-diaminoheptanedioate + 1-6-anhydrous-N-Acetylmuramate  (cytosol)
   Genes: ampD

17. N Acetyl D glucosamine anhydrous N Acetylmuramyl tetrapeptide amidase periplasm
   H2O + N-Acetyl-D-glucosamine-anhydrous-N-Acetylmuramyl-tetrapeptide → N-Acetyl-D-glucosamine-anhydrous-N-Acetylmuramic-acid + L-alanine-D-glutamate-meso-2-6-diaminoheptanedioate-D-alanine  (periplasm)
   Genes: amiC or amiB or amiA

18. tetrapeptide L D carboxypeptidase periplasm
   L-alanine-D-glutamate-meso-2-6-diaminoheptanedioate-D-alanine + H2O → D-Alanine + L-alanine-D-glutamate-meso-2-6-diaminoheptanedioate  (periplasm)

19. tetrapeptide LalaDgluMdapDala transport via ABC system periplasm
   ATP [cytosol] + L-alanine-D-glutamate-meso-2-6-diaminoheptanedioate-D-alanine [periplasm] + H2O [cytosol] → L-alanine-D-glutamate-meso-2-6-diaminoheptanedioate-D-alanine [cytosol] + H [cytosol] + ADP [cytosol] + Phosphate [cytosol]
   Genes: oppA and oppB and oppC and oppD and oppF

20. tetrapeptide L D carboxypeptidase
   L-alanine-D-glutamate-meso-2-6-diaminoheptanedioate-D-alanine + H2O → D-Alanine + L-alanine-D-glutamate-meso-2-6-diaminoheptanedioate  (cytosol)
   Genes: ycgQ

21. UDP N acetylmuramateL alanyl gamma D glutamyl meso diaminopimelate D alanine ligase
   ATP + L-alanine-D-glutamate-meso-2-6-diaminoheptanedioate-D-alanine + UDP-N-acetylmuramate → H + ADP + UDP-N-acetylmuramoyl-L-alanyl-D-gamma-glutamyl-meso-2-6-diaminopimelate-D-alanine + Phosphate  (cytosol)
   Genes: mpl

22. UDP N acetylmuramoyl L alanyl D gamma glutamyl meso 2 6 diaminopimelate D alanine L D carboxypeptidase
   UDP-N-acetylmuramoyl-L-alanyl-D-gamma-glutamyl-meso-2-6-diaminopimelate-D-alanine + H2O → UDP-N-acetylmuramoyl-L-alanyl-D-gamma-glutamyl-meso-2-6-diaminopimelate + D-Alanine  (cytosol)
   Genes: ycgQ

23. N Acetyl D glucosamine anhydrous N Acetylmuramyl tetrapeptide L D carboxypeptidase periplasmic
   H2O + N-Acetyl-D-glucosamine-anhydrous-N-Acetylmuramyl-tetrapeptide → N-Acetyl-D-glucosamine-anhydrous-N-Acetylmuramyl-tripeptide + D-Alanine  (periplasm)

24. GlcNAc anhMurNAc tetrapeptide transport in via proton symport periplasm
   H [periplasm] + N-Acetyl-D-glucosamine-anhydrous-N-Acetylmuramyl-tetrapeptide [periplasm] → H [cytosol] + N-Acetyl-D-glucosamine-anhydrous-N-Acetylmuramyl-tetrapeptide [cytosol]
   Genes: ampG

25. N Acetyl D glucosamine anhydrous N Acetylmuramyl tetrapeptide amidase
   H2O + N-Acetyl-D-glucosamine-anhydrous-N-Acetylmuramyl-tetrapeptide → N-Acetyl-D-glucosamine-anhydrous-N-Acetylmuramic-acid + L-alanine-D-glutamate-meso-2-6-diaminoheptanedioate-D-alanine  (cytosol)
   Genes: ampD

26. N Acetyl D glucosamine anhydrous N Acetylmuramyl tetrapeptide L D carboxypeptidase
   H2O + N-Acetyl-D-glucosamine-anhydrous-N-Acetylmuramyl-tetrapeptide → N-Acetyl-D-glucosamine-anhydrous-N-Acetylmuramyl-tripeptide + D-Alanine  (cytosol)
   Genes: ycgQ

27. N Acetyl D glucosamine anhydrous N Acetylmuramyl tetrapeptide beta 1 4 N acetylglucosaminidase
   H2O + N-Acetyl-D-glucosamine-anhydrous-N-Acetylmuramyl-tetrapeptide → N-Acetyl-D-glucosamine + 1-6-anhydrous-N-Acetylmuramyl-tetrapeptide  (cytosol)
   Genes: nagZ

28. anhydrous N Acetylmuramyl tetrapeptide amidase
   H2O + 1-6-anhydrous-N-Acetylmuramyl-tetrapeptide → L-alanine-D-glutamate-meso-2-6-diaminoheptanedioate-D-alanine + 1-6-anhydrous-N-Acetylmuramate  (cytosol)
   Genes: ampD

29. anhydrous N Acetylmuramyl tetrapeptide L D carboxypeptidase
   H2O + 1-6-anhydrous-N-Acetylmuramyl-tetrapeptide → 1-6-anhydrous-N-Acetylmuramyl-tripeptide + D-Alanine  (cytosol)
   Genes: ycgQ

30. murein D D endopeptidase murein5px4p  periplasm
   H2O + two-disacharide-linked-murein-units-pentapeptide-crosslinked-tetrapeptide-A2pm-D-ala-middle-of-chain → two-linked-disacharide-pentapeptide-and-tetrapeptide-murein-units-uncrosslinked-middle-of-chain  (periplasm)
   Genes: dacB or mepA or pbpG

31. murein D D endopeptidase murein4px4px4p  periplasm
   three-disacharide-linked-murein-units-tetrapeptide-crosslinked-tetrapeptide-A2pm-D-ala-tetrapeptide-corsslinked-tetrapeptide-A2pm-D-ala-middle-of-chain + H2O → three-disacharide-linked-murein-units-tetrapeptide-crosslinked-tetrapeptide-A2pm-D-ala-one-uncrosslinked-tetrapaptide-middle-of-chain  (periplasm)
   Genes: dacB or mepA or pbpG

32. murein lytic transglycosylase murein4px4p4p  periplasm
   three-disacharide-linked-murein-units-tetrapeptide-crosslinked-tetrapeptide-A2pm-D-ala-one-uncrosslinked-tetrapaptide-middle-of-chain → two-disacharide-linked-murein-units-tetrapeptide-corsslinked-tetrapeptide-A2pm-D-ala-middle-of-chain + N-Acetyl-D-glucosamine-anhydrous-N-Acetylmuramyl-tetrapeptide  (periplasm)
   Genes: slt or mltA or mltB or emtA or mltC

33. murein D D endopeptidase murein4px4p  periplasm
   H2O + two-disacharide-linked-murein-units-tetrapeptide-corsslinked-tetrapeptide-A2pm-D-ala-middle-of-chain → two-linked-disacharide-tetrapeptide-murein-units-uncrosslinked-middle-of-chain  (periplasm)
   Genes: dacB or mepA or pbpG

34. murein lytic transglycosylase murein4p4p  periplasm
   two-linked-disacharide-tetrapeptide-murein-units-uncrosslinked-middle-of-chain → 2 N-Acetyl-D-glucosamine-anhydrous-N-Acetylmuramyl-tetrapeptide  (periplasm)
   Genes: slt or mltA or mltB or emtA or mltC

35. murein L D endopeptidase murein3px3p  periplasm
   two-disacharide-linked-murein-units-tripeptide-crosslinked-tripeptide-A2pm-A2pm-middle-of-chain + H2O → two-linked-disacharide-tripeptide-murein-units-uncrosslinked-middle-of-chain  (periplasm)

36. murein lytic transglycosylase murein3p3p  periplasm
   two-linked-disacharide-tripeptide-murein-units-uncrosslinked-middle-of-chain → 2 N-Acetyl-D-glucosamine-anhydrous-N-Acetylmuramyl-tripeptide  (periplasm)
   Genes: slt or mltA or mltB or emtA or mltC

37. murein L D endopeptidase murein5px3p  periplasm
   two-disacharide-linked-murein-units-pentapeptide-corsslinked-tripeptide-A2pm-A2pm-middle-of-chain + H2O → two-linked-disacharide-pentapeptide-and-tripeptide-murein-units-uncrosslinked-middle-of-chain  (periplasm)

38. D alanine D alanine dipeptidase, EC 3.4.13.22
   D-Alanyl-D-alanine + H2O → 2 D-Alanine  (periplasm)
   Genes: pdgL